Pantothenate and CoA biosynthesis in Acinetobacter baumannii strain 470.2928
Subsystem of iCN718 strain model 470.2928, a genome-scale metabolic model of Acinetobacter baumannii strain 470.2928. It holds 11 reactions and 10 genes.

1. Acetolactate synthase, EC 2.2.1.6
   H+ + 2 Pyruvate -> (S)-2-Acetolactate + CO2  (cytosol)
   Genes: ABAYE2836 or (ABAYE3239 and ABAYE3240)

2. 3-methyl-2-oxobutanoate hydroxymethyltransferase, EC 2.1.2.11
   3-Methyl-2-oxobutanoate + H2O + 5,10-Methylenetetrahydrofolate -> 2-Dehydropantoate + 5,6,7,8-Tetrahydrofolate  (cytosol)
   Genes: ABAYE3175

3. 2-dehydropantoate 2-reductase, EC 1.1.1.169
   2-Dehydropantoate + H+ + NADPH -> NADP+ + (R)-Pantoate  (cytosol)
   Genes: ABAYE3238

4. Pantoate---beta-alanine ligase, EC 6.3.2.1
   Beta-Alanine + ATP C10H12N5O13P3 + (R)-Pantoate -> AMP C10H12N5O7P + 2 H+ + (R)-Pantothenate + Diphosphate  (cytosol)
   Genes: ABAYE3174

5. Pantothenate kinase, EC 2.7.1.33
   ATP C10H12N5O13P3 + (R)-Pantothenate -> D-4'-Phosphopantothenate + ADP C10H12N5O10P2 + H+  (cytosol)
   Genes: ABAYE3016

6. Phosphopantothenate-cysteine ligase, EC 6.3.2.5
   D-4'-Phosphopantothenate + CTP C9H12N3O14P3 + L-Cysteine -> N-((R)-4-Phosphopantothenoyl)-L-cysteine + CMP C9H12N3O8P + H+ + Diphosphate  (cytosol)
   Genes: ABAYE0524

7. Phosphopantothenoylcysteine decarboxylase, EC 4.1.1.36
   N-((R)-4-Phosphopantothenoyl)-L-cysteine + H+ -> CO2 + Pantetheine 4'-phosphate  (cytosol)
   Genes: ABAYE0524

8. Pantetheine-phosphate adenylyltransferase, EC 2.7.7.3
   ATP C10H12N5O13P3 + H+ + Pantetheine 4'-phosphate -> Dephospho-CoA + Diphosphate  (cytosol)
   Genes: ABAYE2969

9. Dephospho-CoA kinase, EC 2.7.1.24
   ATP C10H12N5O13P3 + Dephospho-CoA -> ADP C10H12N5O10P2 + CoA + H+  (cytosol)
   Genes: ABAYE3447

10. ATP:pantothenoyl-L-cysteine 4'-phosphotransferase, EC 2.7.1.33
   ATP C10H12N5O13P3 + N-Pantothenoylcysteine -> N-((R)-4-Phosphopantothenoyl)-L-cysteine + ADP C10H12N5O10P2 + H+  (cytosol)
   Genes: ABAYE3016

11. ATP:pantetheine 4'-phosphotransferase, EC 2.7.1.33, 2.7.1.34
   ATP C10H12N5O13P3 + Pantetheine -> ADP C10H12N5O10P2 + H+ + Pantetheine 4'-phosphate  (cytosol)
   Genes: ABAYE3016

Genes: ABAYE2836, ABAYE3239, ABAYE3240, ABAYE3175, ABAYE3238, ABAYE3174, ABAYE3016, ABAYE0524, ABAYE2969, ABAYE3447